AGORA2 Streptococcus agalactiae CCUG 29782: Glycerophospholipid metabolism
Organism: Streptococcus agalactiae CCUG 29782
132 reactions and 42 genes.

1. 14-methyl-hexa-decanoyl-ACP[acyl-carrier-protein] transferase, EC 2.3.1.180
   14-methyl-hexa-decanoyl-ACP + CoA ⇌ acyl carrier protein + fa12coa,Anteiso-C17:0 CoA Anteisoheptadecanoyl-CoA  (cytosol)
   Genes: SAG0056_RS0107515 or fabD [WP_001044779.1]

2. 2-methylbutanoyl-CoA[acyl-carrier-protein] transferase, EC 2.3.1.180
   2-methylbutanoyl-CoA(4-) + acyl carrier protein ⇌ 2-methylbutanoyl-ACP,2-methylbutyryl-ACP + CoA  (cytosol)
   Genes: SAG0056_RS0107515 or fabD [WP_001044779.1]

3. 12-methyl-tetra-decanoyl-ACP[acyl-carrier-protein] transferase, EC 2.3.1.180
   12-methyl-tetra-decanoyl-ACP + CoA ⇌ acyl carrier protein + fa4coa,Anteiso-C15:0 CoA Anteisopentadecanoyl-CoA  (cytosol)
   Genes: SAG0056_RS0107515 or fabD [WP_001044779.1]

4. 2-methylpropionyl-CoA[acyl-carrier-protein] transferase, EC 2.3.1.180
   acyl carrier protein + isobutyryl-CoA(4-) ⇌ 2-methylpropionyl-ACP,isobutyryl-ACP + CoA  (cytosol)
   Genes: fabD [WP_001044779.1] or SAG0056_RS0107515

5. 14-methyl-pentadecanoyl-ACP[acyl-carrier-protein] transferase, EC 2.3.1.180
   14-methyl-pentadecanoyl-ACP + CoA ⇌ acyl carrier protein + fa6coa,Iso-C16:0 CoA Isohexadecanoyl-CoA  (cytosol)
   Genes: fabD [WP_001044779.1] or SAG0056_RS0107515

6. 15-methyl-hexa-decanoyl-ACP[acyl-carrier-protein] transferase, EC 2.3.1.180
   15-methyl-hexa-decanoyl-ACP + CoA ⇌ acyl carrier protein + fa11coa, Iso-C17:0 CoA Isoheptadecanoyl-CoA  (cytosol)
   Genes: SAG0056_RS0107515 or fabD [WP_001044779.1]

7. 13-methyl-tetra-decanoyl-ACP[acyl-carrier-protein] transferase, EC 2.3.1.180
   13-methyl-tetra-decanoyl-ACP + CoA ⇌ acyl carrier protein + fa3coa,Iso-C15:0 CoA Isopentadecanoyl-CoA  (cytosol)
   Genes: SAG0056_RS0107515 or fabD [WP_001044779.1]

8. 12-methyl-tridecanoyl-ACP[acyl-carrier-protein] transferase, EC 2.3.1.180
   12-methyl-tridecanoyl-ACP + CoA ⇌ acyl carrier protein + fa1coa,Iso-C14:0 CoA Isotetradecanoyl-CoA  (cytosol)
   Genes: SAG0056_RS0107515 or fabD [WP_001044779.1]

9. 3-methylbutanoyl-CoA[acyl-carrier-protein] transferase, EC 2.3.1.180
   acyl carrier protein + Isovaleryl-CoA ⇌ 3-methylbutanoyl-ACP,isovaleryl-ACP + CoA  (cytosol)
   Genes: fabD [WP_001044779.1] or SAG0056_RS0107515

10. hexadecanoyl-ACP[acyl-carrier-protein] transferase, EC 2.3.1.180
   CoA + Palmitoyl-ACP (n-C16:0ACP) ⇌ acyl carrier protein + Palmitoyl-CoA (n-C16:0CoA)  (cytosol)
   Genes: SAG0056_RS0107515 or fabD [WP_001044779.1]

11. stearyl-ACP[acyl-carrier-protein] transferase, EC 2.3.1.180
   CoA + Octadecanoyl-ACP (n-C18:0ACP) ⇌ acyl carrier protein + Stearoyl-CoA (n-C18:0CoA)  (cytosol)
   Genes: SAG0056_RS0107515 or fabD [WP_001044779.1]

12. tetradecanoyl-ACP[acyl-carrier-protein] transferase, EC 2.3.1.180
   CoA + Myristoyl-ACP (n-C14:0ACP) ⇌ acyl carrier protein + Tetradecanoyl-CoA (n-C14:0CoA)  (cytosol)
   Genes: fabD [WP_001044779.1] or SAG0056_RS0107515

13. myristoyl-1-acylglycerol-3-phosphate O-acyltransferase, EC 2.3.1.51
   1-tetradecanoyl-sn-glycerol 3-phosphate + Tetradecanoyl-CoA (n-C14:0CoA) → CoA + 1,2-ditetradecanoyl-sn-glycerol 3-phosphate  (cytosol)
   Genes: SAG0056_RS0109700

14. CDP-diacylglycerol synthetase (n-C14:0), EC 2.7.7.41
   CTP + H+ + 1,2-ditetradecanoyl-sn-glycerol 3-phosphate → CDP-1,2-ditetradecanoylglycerol + Diphosphate  (cytosol)
   Genes: SAG0056_RS0105575 or QOR44_RS09075 [WP_000664686.1]

15. Phosphatidylglycerol synthase (n-C14:0), EC 2.7.8.5
   CDP-1,2-ditetradecanoylglycerol + Glycerol 3-phosphate → CMP + H+ + Phosphatidylglycerophosphate (ditetradecanoyl, n-C14:0)  (cytosol)
   Genes: SAG0056_RS0107770 or WP_000976003.1

16. phosphatidylglycerol phosphate phosphatase (n-C14:0), EC 3.1.3.27
   H2O + Phosphatidylglycerophosphate (ditetradecanoyl, n-C14:0) → Phosphatidylglycerol (ditetradecanoyl, n-C14:0) + phosphate  (cytosol)
   Genes: SAG0056_RS0104870

17. myristoyl-cardiolipin synthase, EC 2.7.8.-
   2 Phosphatidylglycerol (ditetradecanoyl, n-C14:0) ⇌ cardiolipin (tetratetradecanoyl, n-C14:0) + Glycerol  (cytosol)
   Genes: SAG0056_RS0110280

18. palmitoyl-cardiolipin synthase, EC 2.7.8.-
   2 Phosphatidylglycerol (dihexadecanoyl, n-C16:0) ⇌ cardiolipin (tetrahexadecanoyl, n-C16:0) + Glycerol  (cytosol)
   Genes: SAG0056_RS0110280

19. stearoyl-cardiolipin synthase, EC 2.7.8.-
   2 Phosphatidylglycerol (dioctadecanoyl, n-C18:0) ⇌ cardiolipin (tetraoctadecanoyl, n-C18:0) + Glycerol  (cytosol)
   Genes: SAG0056_RS0110280

20. anteisopentadecanoyl-cardiolipin synthase, EC 2.7.8.-
   2 Phosphatidylglycerol (12-methyl-tetradecanoyl, anteiso-C15) ⇌ cardiolipin (12-methyl-tetradecanoyl, anteiso-C15) + Glycerol  (cytosol)
   Genes: SAG0056_RS0110280

21. anteisoheptadecanoyl-cardiolipin synthase, EC 2.7.8.-
   2 Phosphatidylglycerol (14-methyl-hexadecanoyl, anteiso-C17) ⇌ cardiolipin (14-methyl-hexadecanoyl, anteiso-C17) + Glycerol  (cytosol)
   Genes: SAG0056_RS0110280

22. isotetradecanoyl-cardiolipin synthase, EC 2.7.8.-
   2 Phosphatidylglycerol (12-methyltridecanoyl, iso-C14) ⇌ cardiolipin (12-methyl-tridecanoyl, iso-C14) + Glycerol  (cytosol)
   Genes: SAG0056_RS0110280

23. isopentadecanoyl-cardiolipin synthase, EC 2.7.8.-
   2 Phosphatidylglycerol (13-methyltetradecanoyl, iso-C15) ⇌ cardiolipin (13-methyl-tetradecanoyl, iso-C15) + Glycerol  (cytosol)
   Genes: SAG0056_RS0110280

24. isohexadecanoyl-cardiolipin synthase, EC 2.7.8.-
   2 Phosphatidylglycerol (14-methylpentadecanoyl, iso-C16) ⇌ cardiolipin (14-methyl-pentadecanoyl, iso-C16) + Glycerol  (cytosol)
   Genes: SAG0056_RS0110280

25. isoheptadecanoyl-cardiolipin synthase, EC 2.7.8.-
   2 Phosphatidylglycerol (15-methyl-hexadecanoyl, iso-C17) ⇌ cardiolipin (15-methyl-hexadecanoyl, iso-C17) + Glycerol  (cytosol)
   Genes: SAG0056_RS0110280

26. Glycerol dehydrogenase, EC 1.1.1.6
   Glycerol + NAD+ → glycerone + H+ + NADH  (cytosol)
   Genes: (SAG0056_RS0106105 or SAG0056_RS0106770 or QOR44_RS01865 [WP_000862118.1] or QOR44_RS09470 [WP_000210838.1]) or (QOR44_RS09470 [WP_000210838.1] or SAG0056_RS0106770 or QOR44_RS01865 [WP_000862118.1] or SAG0056_RS0106105)

27. Glycerol Kinase, EC 2.7.1.30
   ATP + Glycerol → ADP + Glycerol 3-phosphate + H+  (cytosol)
   Genes: SAG0056_RS0106480 or WP_017645182.1

28. glycerol-3-phosphate acyltransferase (C12:0), EC 2.3.1.15
   Dodecanoyl-ACP (n-C12:0ACP) + Glycerol 3-phosphate → 1-acyl-sn-glycerol 3-phosphate(2-) + acyl carrier protein  (cytosol)
   Genes: WP_001021319.1 or (SAG0056_RS0108335 and SAG0056_RS0107125)

29. 1-tetradecanoyl-sn-glycerol 3-phosphate O-acyltransferase (n-C12:0), EC 2.3.1.51
   1-acyl-sn-glycerol 3-phosphate(2-) + Dodecanoyl-ACP (n-C12:0ACP) → acyl carrier protein + 1,2-didodecanoyl-sn-glycerol 3-phosphate  (cytosol)
   Genes: SAG0056_RS0109700

30. CDP-diacylglycerol synthetase (n-C12:0), EC 2.7.7.41
   CTP + H+ + 1,2-didodecanoyl-sn-glycerol 3-phosphate → CDP-1,2-didodecanoylglycerol + Diphosphate  (cytosol)
   Genes: QOR44_RS09075 [WP_000664686.1] or SAG0056_RS0105575

31. Phosphatidylglycerol synthase (n-C12:0), EC 2.7.8.5
   CDP-1,2-didodecanoylglycerol + Glycerol 3-phosphate → CMP + H+ + Phosphatidylglycerophosphate (didodecanoyl, n-C12:0)  (cytosol)
   Genes: WP_000976003.1 or SAG0056_RS0107770

32. phosphatidylglycerol phosphate phosphatase (n-C14:0), EC 3.1.3.27
   H2O + Phosphatidylglycerophosphate (didodecanoyl, n-C12:0) → Phosphatidylglycerol (didodecanoyl, n-C12:0) + phosphate  (cytosol)
   Genes: SAG0056_RS0104870

33. glycerol-3-phosphate acyltransferase (C14:0), EC 2.3.1.15
   Glycerol 3-phosphate + Myristoyl-ACP (n-C14:0ACP) → 1-tetradecanoyl-sn-glycerol 3-phosphate + acyl carrier protein  (cytosol)
   Genes: WP_001021319.1 or (SAG0056_RS0108335 and SAG0056_RS0107125)

34. 1-tetradecanoyl-sn-glycerol 3-phosphate O-acyltransferase (n-C14:0), EC 2.3.1.51
   1-tetradecanoyl-sn-glycerol 3-phosphate + Myristoyl-ACP (n-C14:0ACP) → acyl carrier protein + 1,2-ditetradecanoyl-sn-glycerol 3-phosphate  (cytosol)
   Genes: SAG0056_RS0109700

35. glycerol-3-phosphate acyltransferase (C14:1), EC 2.3.1.15
   Glycerol 3-phosphate + cis-tetradec-7-enoyl-[acyl-carrier protein] (n-C14:1) → 1-tetradec-7-enoyl-sn-glycerol 3-phosphate + acyl carrier protein  (cytosol)
   Genes: WP_001021319.1 or (SAG0056_RS0108335 and SAG0056_RS0107125)

36. 1-tetradec-7-enoyl-sn-glycerol 3-phosphate O-acyltransferase (n-C14:1), EC 2.3.1.51
   1-tetradec-7-enoyl-sn-glycerol 3-phosphate + cis-tetradec-7-enoyl-[acyl-carrier protein] (n-C14:1) → acyl carrier protein + 1,2-ditetradec-7-enoyl-sn-glycerol 3-phosphate  (cytosol)
   Genes: SAG0056_RS0109700

37. CDP-diacylglycerol synthetase (n-C14:1), EC 2.7.7.41
   CTP + H+ + 1,2-ditetradec-7-enoyl-sn-glycerol 3-phosphate → CDP-1,2-ditetradec-7-enoylglycerol + Diphosphate  (cytosol)
   Genes: SAG0056_RS0105575 or QOR44_RS09075 [WP_000664686.1]

38. Phosphatidylglycerol synthase (n-C14:1), EC 2.7.8.5
   CDP-1,2-ditetradec-7-enoylglycerol + Glycerol 3-phosphate → CMP + H+ + Phosphatidylglycerophosphate (ditetradec-7-enoyl, n-C14:1)  (cytosol)
   Genes: WP_000976003.1 or SAG0056_RS0107770

39. phosphatidylglycerol phosphate phosphatase (n-C14:1), EC 3.1.3.27
   H2O + Phosphatidylglycerophosphate (ditetradec-7-enoyl, n-C14:1) → Phosphatidylglycerol (ditetradec-7-enoyl, n-C14:1) + phosphate  (cytosol)
   Genes: SAG0056_RS0104870

40. glycerol-3-phosphate acyltransferase (C16:0), EC 2.3.1.15
   Glycerol 3-phosphate + Palmitoyl-ACP (n-C16:0ACP) → 1-hexadecanoyl-sn-glycerol 3-phosphate + acyl carrier protein  (cytosol)
   Genes: WP_001021319.1 or (SAG0056_RS0108335 and SAG0056_RS0107125)

41. palmitoyl-1-acylglycerol-3-phosphate O-acyltransferase, EC 2.3.1.51
   1-hexadecanoyl-sn-glycerol 3-phosphate + Palmitoyl-CoA (n-C16:0CoA) → CoA + 1,2-dihexadecanoyl-sn-glycerol 3-phosphate  (cytosol)
   Genes: SAG0056_RS0109700

42. CDP-diacylglycerol synthetase (n-C16:0), EC 2.7.7.41
   CTP + H+ + 1,2-dihexadecanoyl-sn-glycerol 3-phosphate → CDP-1,2-dihexadecanoylglycerol + Diphosphate  (cytosol)
   Genes: QOR44_RS09075 [WP_000664686.1] or SAG0056_RS0105575

43. Phosphatidylglycerol synthase (n-C16:0), EC 2.7.8.5
   CDP-1,2-dihexadecanoylglycerol + Glycerol 3-phosphate → CMP + H+ + Phosphatidylglycerophosphate (dihexadecanoyl, n-C16:0)  (cytosol)
   Genes: SAG0056_RS0107770 or WP_000976003.1

44. phosphatidylglycerol phosphate phosphatase (n-C16:0), EC 3.1.3.27
   H2O + Phosphatidylglycerophosphate (dihexadecanoyl, n-C16:0) → Phosphatidylglycerol (dihexadecanoyl, n-C16:0) + phosphate  (cytosol)
   Genes: SAG0056_RS0104870

45. 1-hexadecanoyl-sn-glycerol 3-phosphate O-acyltransferase (n-C16:0), EC 2.3.1.51
   1-hexadecanoyl-sn-glycerol 3-phosphate + Palmitoyl-ACP (n-C16:0ACP) → acyl carrier protein + 1,2-dihexadecanoyl-sn-glycerol 3-phosphate  (cytosol)
   Genes: SAG0056_RS0109700

46. glycerol-3-phosphate acyltransferase (C16:1), EC 2.3.1.15
   Glycerol 3-phosphate + cis-hexadec-9-enoyl-[acyl-carrier protein] (n-C16:1) → 1-hexadec-9-enoyl-sn-glycerol 3-phosphate + acyl carrier protein  (cytosol)
   Genes: WP_001021319.1 or (SAG0056_RS0108335 and SAG0056_RS0107125)

47. 1-hexadec-7-enoyl-sn-glycerol 3-phosphate O-acyltransferase (n-C16:1), EC 2.3.1.51
   1-hexadec-9-enoyl-sn-glycerol 3-phosphate + cis-hexadec-9-enoyl-[acyl-carrier protein] (n-C16:1) → acyl carrier protein + 1,2-dihexadec-9-enoyl-sn-glycerol 3-phosphate  (cytosol)
   Genes: SAG0056_RS0109700

48. CDP-diacylglycerol synthetase (n-C16:1), EC 2.7.7.41
   CTP + H+ + 1,2-dihexadec-9-enoyl-sn-glycerol 3-phosphate → CDP-1,2-dihexadec-9-enoylglycerol + Diphosphate  (cytosol)
   Genes: SAG0056_RS0105575 or QOR44_RS09075 [WP_000664686.1]

49. Phosphatidylglycerol synthase (n-C16:1), EC 2.7.8.5
   CDP-1,2-dihexadec-9-enoylglycerol + Glycerol 3-phosphate → CMP + H+ + Phosphatidylglycerophosphate (dihexadec-9-enoyl, n-C16:1)  (cytosol)
   Genes: WP_000976003.1 or SAG0056_RS0107770

50. phosphatidylglycerol phosphate phosphatase (n-C16:1), EC 3.1.3.27
   H2O + Phosphatidylglycerophosphate (dihexadec-9-enoyl, n-C16:1) → Phosphatidylglycerol (dihexadec-9-enoyl, n-C16:1) + phosphate  (cytosol)
   Genes: SAG0056_RS0104870

51. glycerol-3-phosphate acyltransferase (C18:0), EC 2.3.1.15
   Glycerol 3-phosphate + Octadecanoyl-ACP (n-C18:0ACP) → 1-octadecanoyl-sn-glycerol 3-phosphate + acyl carrier protein  (cytosol)
   Genes: WP_001021319.1 or (SAG0056_RS0107125 and SAG0056_RS0108335)

52. stearoyl-1-acylglycerol-3-phosphate O-acyltransferase, EC 2.3.1.51
   1-octadecanoyl-sn-glycerol 3-phosphate + Stearoyl-CoA (n-C18:0CoA) → CoA + 1,2-dioctadecanoyl-sn-glycerol 3-phosphate  (cytosol)
   Genes: SAG0056_RS0109700

53. CDP-diacylglycerol synthetase (n-C18:0), EC 2.7.7.41
   CTP + H+ + 1,2-dioctadecanoyl-sn-glycerol 3-phosphate → CDP-1,2-dioctadecanoylglycerol + Diphosphate  (cytosol)
   Genes: SAG0056_RS0105575 or QOR44_RS09075 [WP_000664686.1]

54. Phosphatidylglycerol synthase (n-C18:0), EC 2.7.8.5
   CDP-1,2-dioctadecanoylglycerol + Glycerol 3-phosphate → CMP + H+ + Phosphatidylglycerophosphate (dioctadecanoyl, n-C18:0)  (cytosol)
   Genes: SAG0056_RS0107770 or WP_000976003.1

55. phosphatidylglycerol phosphate phosphatase (n-C18:0), EC 3.1.3.27
   H2O + Phosphatidylglycerophosphate (dioctadecanoyl, n-C18:0) → Phosphatidylglycerol (dioctadecanoyl, n-C18:0) + phosphate  (cytosol)
   Genes: SAG0056_RS0104870

56. Phosphatidylserine syntase (n-C18:0), EC 2.7.8.8
   CDP-1,2-dioctadecanoylglycerol + L-serine → CMP + H+ + phosphatidylserine (dioctadecanoyl, n-C18:0)  (cytosol)

57. Phosphatidylserine decarboxylase (n-C18:0), EC 4.1.1.65
   H+ + phosphatidylserine (dioctadecanoyl, n-C18:0) → CO2 + phosphatidylethanolamine (dioctadecanoyl, n-C18:0)  (cytosol)

58. Phosphatidate phosphatase (n-C18:0), EC 3.1.3.4
   H2O + 1,2-dioctadecanoyl-sn-glycerol 3-phosphate → 1,2-Diacyl-sn-glycerol (dioctadecanoyl, n-C18:0) + phosphate  (cytosol)

59. diacylglycerol kinase (n-C18:0), EC 2.7.1.107
   1,2-Diacyl-sn-glycerol (dioctadecanoyl, n-C18:0) + ATP → ADP + H+ + 1,2-dioctadecanoyl-sn-glycerol 3-phosphate  (cytosol)
   Genes: WP_000177410.1 or WP_000744288.1 or WP_000833762.1 or SAG0056_RS0103865

60. 1-octadecanoyl-sn-glycerol 3-phosphate O-acyltransferase (n-C18:0), EC 2.3.1.51
   1-octadecanoyl-sn-glycerol 3-phosphate + Octadecanoyl-ACP (n-C18:0ACP) → acyl carrier protein + 1,2-dioctadecanoyl-sn-glycerol 3-phosphate  (cytosol)
   Genes: SAG0056_RS0109700

61. glycerol-3-phosphate acyltransferase (C18:1), EC 2.3.1.15
   Glycerol 3-phosphate + cis-octadec-11-enoyl-[acyl-carrier protein] (n-C18:1) → 1-octadec-11-enoyl-sn-glycerol 3-phosphate + acyl carrier protein  (cytosol)
   Genes: WP_001021319.1 or (SAG0056_RS0107125 and SAG0056_RS0108335)

62. 1-octadec-7-enoyl-sn-glycerol 3-phosphate O-acyltransferase (n-C18:1), EC 2.3.1.51
   1-octadec-11-enoyl-sn-glycerol 3-phosphate + cis-octadec-11-enoyl-[acyl-carrier protein] (n-C18:1) → acyl carrier protein + 1,2-dioctadec-11-enoyl-sn-glycerol 3-phosphate  (cytosol)
   Genes: SAG0056_RS0109700

63. CDP-diacylglycerol synthetase (n-C18:1), EC 2.7.7.41
   CTP + H+ + 1,2-dioctadec-11-enoyl-sn-glycerol 3-phosphate → CDP-1,2-dioctadec-11-enoylglycerol + Diphosphate  (cytosol)
   Genes: SAG0056_RS0105575 or QOR44_RS09075 [WP_000664686.1]

64. Phosphatidylglycerol synthase (n-C18:1), EC 2.7.8.5
   CDP-1,2-dioctadec-11-enoylglycerol + Glycerol 3-phosphate → CMP + H+ + Phosphatidylglycerophosphate (dioctadec-11-enoyl, n-C18:1)  (cytosol)
   Genes: SAG0056_RS0107770 or WP_000976003.1

65. phosphatidylglycerol phosphate phosphatase (n-C18:1), EC 3.1.3.27
   H2O + Phosphatidylglycerophosphate (dioctadec-11-enoyl, n-C18:1) → Phosphatidylglycerol (dioctadec-11-enoyl, n-C18:1) + phosphate  (cytosol)
   Genes: SAG0056_RS0104870

66. anteisopentadecanoyl-glycerol-3-phosphate O-acyltransferase, EC 2.3.1.15
   fa4coa,Anteiso-C15:0 CoA Anteisopentadecanoyl-CoA + Glycerol 3-phosphate + H+ → 1-anteisopentadecanoyl-sn-glycerol 3-phosphate (12-methyl-tetradecanoyl, anteiso-C15) + CoA  (cytosol)
   Genes: WP_001021319.1 or (SAG0056_RS0108335 and SAG0056_RS0107125)

67. anteisopentadecanoyl-1-acylglycerol-3-phosphate O-acyltransferase, EC 2.3.1.51
   1-anteisopentadecanoyl-sn-glycerol 3-phosphate (12-methyl-tetradecanoyl, anteiso-C15) + fa4coa,Anteiso-C15:0 CoA Anteisopentadecanoyl-CoA → CoA + H+ + 1,2-dianteisopentadecanoyl-sn-glycerol 3-phosphate (12-methyl-tetradecanoyl, anteiso-C15)  (cytosol)
   Genes: SAG0056_RS0109700

68. anteisopentadecanoyl-phosphatidate cytidylyltransferase, EC 2.7.7.41
   CTP + H+ + 1,2-dianteisopentadecanoyl-sn-glycerol 3-phosphate (12-methyl-tetradecanoyl, anteiso-C15) → CDP-1,2-dianteisopentadecanoylglycerol (12-methyl-tetradecanoyl, anteiso-C15) + Diphosphate  (cytosol)
   Genes: SAG0056_RS0105575 or QOR44_RS09075 [WP_000664686.1]

69. anteisopentadecanoyl-CDPdiacylglycerolsn-glycerol-3-phosphate 3-phosphatidyltransferase, EC 2.7.8.5
   CDP-1,2-dianteisopentadecanoylglycerol (12-methyl-tetradecanoyl, anteiso-C15) + Glycerol 3-phosphate → CMP + H+ + Phosphatidylglycerophosphate (12-methyl-tetradecanoyl, anteiso-C15)  (cytosol)
   Genes: SAG0056_RS0107770 or WP_000976003.1

70. anteisopentadecanoyl-Phosphatidylglycerophosphate phosphohydrolase, EC 3.1.3.27
   H2O + Phosphatidylglycerophosphate (12-methyl-tetradecanoyl, anteiso-C15) → Phosphatidylglycerol (12-methyl-tetradecanoyl, anteiso-C15) + phosphate  (cytosol)
   Genes: SAG0056_RS0104870

71. anteisoheptadecanoyl-glycerol-3-phosphate O-acyltransferase, EC 2.3.1.15
   fa12coa,Anteiso-C17:0 CoA Anteisoheptadecanoyl-CoA + Glycerol 3-phosphate → 1-anteisoheptadecanoyl-sn-glycerol 3-phosphate (14-methyl-hexadecanoyl, anteiso-C17) + CoA  (cytosol)
   Genes: WP_001021319.1 or (SAG0056_RS0107125 and SAG0056_RS0108335)

72. anteisoheptadecanoyl-1-acylglycerol-3-phosphate O-acyltransferase, EC 2.3.1.51
   1-anteisoheptadecanoyl-sn-glycerol 3-phosphate (14-methyl-hexadecanoyl, anteiso-C17) + fa12coa,Anteiso-C17:0 CoA Anteisoheptadecanoyl-CoA → CoA + 1,2-dianteisoheptadecanoyl-sn-glycerol 3-phosphate (14-methyl-hexadecanoyl, anteiso-C17)  (cytosol)
   Genes: SAG0056_RS0109700

73. anteisoheptadecanoyl-phosphatidate cytidylyltransferase, EC 2.7.7.41
   CTP + H+ + 1,2-dianteisoheptadecanoyl-sn-glycerol 3-phosphate (14-methyl-hexadecanoyl, anteiso-C17) → CDP-1,2-dianteisoheptadecanoylglycerol (14-methyl-hexadecanoyl, anteiso-C17) + Diphosphate  (cytosol)
   Genes: QOR44_RS09075 [WP_000664686.1] or SAG0056_RS0105575

74. anteisoheptadecanoyl-CDPdiacylglycerolsn-glycerol-3-phosphate 3-phosphatidyltransferase, EC 2.7.8.5
   CDP-1,2-dianteisoheptadecanoylglycerol (14-methyl-hexadecanoyl, anteiso-C17) + Glycerol 3-phosphate → CMP + H+ + Phosphatidylglycerophosphate (14-methyl-hexadecanoyl, anteiso-C17)  (cytosol)
   Genes: SAG0056_RS0107770 or WP_000976003.1

75. anteisoheptadecanoyl-Phosphatidylglycerophosphate phosphohydrolase, EC 3.1.3.27
   H2O + Phosphatidylglycerophosphate (14-methyl-hexadecanoyl, anteiso-C17) → Phosphatidylglycerol (14-methyl-hexadecanoyl, anteiso-C17) + phosphate  (cytosol)
   Genes: SAG0056_RS0104870

76. anteisoheptadecanoyl-CDPdiacylglycerol-serine O-phosphatidyltransferase, EC 2.7.8.8
   CDP-1,2-dianteisoheptadecanoylglycerol (14-methyl-hexadecanoyl, anteiso-C17) + L-serine → CMP + H+ + Phosphatidylserine (14-methyl-hexadecanoyl, anteiso-C17)  (cytosol)

77. anteisoheptadecanoyl-phosphatidylserine decarboxylase, EC 4.1.1.65
   H+ + Phosphatidylserine (14-methyl-hexadecanoyl, anteiso-C17) → CO2 + Phosphatidylethanolamine (14-methyl-hexadecanoyl, anteiso-C17)  (cytosol)

78. anteisoheptadecanoyl-phosphatidic acid phosphatase, EC 3.1.3.4
   H2O + 1,2-dianteisoheptadecanoyl-sn-glycerol 3-phosphate (14-methyl-hexadecanoyl, anteiso-C17) → 1,2-Dianteisoheptadecanoyl-sn-glycerol + phosphate  (cytosol)

79. anteisoheptadecanoyl-UDP-glucosyltransferase (monoglucosyl)
   1,2-Dianteisoheptadecanoyl-sn-glycerol + UDPglucose ⇌ H+ + Monoglucosyl-1,2 dianteisoheptadecanoylglycerol + UDP  (cytosol)

80. anteisoheptadecanoyl-UDP-glucosyltransferase (diglucosyl)
   Monoglucosyl-1,2 dianteisoheptadecanoylglycerol + UDPglucose ⇌ Diglucosyl-1,2 dianteisoheptadecanoylglycerol + H+ + UDP  (cytosol)

81. anteisoheptadecanoyl-Diacylglycerol kinase, EC 2.7.1.107
   1,2-Dianteisoheptadecanoyl-sn-glycerol + ATP → ADP + H+ + 1,2-dianteisoheptadecanoyl-sn-glycerol 3-phosphate (14-methyl-hexadecanoyl, anteiso-C17)  (cytosol)
   Genes: WP_000833762.1 or WP_000744288.1 or WP_000177410.1 or SAG0056_RS0103865

82. isotetradecanoyl-glycerol-3-phosphate O-acyltransferase, EC 2.3.1.15
   Glycerol 3-phosphate + H+ + fa1coa,Iso-C14:0 CoA Isotetradecanoyl-CoA → 1-isotetradecanoyl-sn-glycerol 3-phosphate (12-methyl-tridecanoyl, iso-C14) + CoA  (cytosol)
   Genes: WP_001021319.1 or (SAG0056_RS0107125 and SAG0056_RS0108335)

83. isotetradecanoyl-1-acylglycerol-3-phosphate O-acyltransferase, EC 2.3.1.51
   1-isotetradecanoyl-sn-glycerol 3-phosphate (12-methyl-tridecanoyl, iso-C14) + fa1coa,Iso-C14:0 CoA Isotetradecanoyl-CoA → CoA + H+ + 1,2-diisotetradecanoyl-sn-glycerol 3-phosphate (12-methyl-tridecanoyl, iso-C14)  (cytosol)
   Genes: SAG0056_RS0109700

84. isotetradecanoyl-phosphatidate cytidylyltransferase, EC 2.7.7.41
   CTP + H+ + 1,2-diisotetradecanoyl-sn-glycerol 3-phosphate (12-methyl-tridecanoyl, iso-C14) → CDP-1,2-diisotetradecanoylglycerol (12-methyl-tridecanoyl, iso-C14) + Diphosphate  (cytosol)
   Genes: SAG0056_RS0105575 or QOR44_RS09075 [WP_000664686.1]

85. isotetradecanoyl-CDPdiacylglycerolsn-glycerol-3-phosphate 3-phosphatidyltransferase, EC 2.7.8.5
   CDP-1,2-diisotetradecanoylglycerol (12-methyl-tridecanoyl, iso-C14) + Glycerol 3-phosphate → CMP + H+ + Phosphatidylglycerophosphate (12-methyltridecanoyl, iso-C14)  (cytosol)
   Genes: SAG0056_RS0107770 or WP_000976003.1

86. isotetradecanoyl-Phosphatidylglycerophosphate phosphohydrolase, EC 3.1.3.27
   H2O + Phosphatidylglycerophosphate (12-methyltridecanoyl, iso-C14) → Phosphatidylglycerol (12-methyltridecanoyl, iso-C14) + phosphate  (cytosol)
   Genes: SAG0056_RS0104870

87. isopentadecanoyl-glycerol-3-phosphate O-acyltransferase, EC 2.3.1.15
   Glycerol 3-phosphate + H+ + fa3coa,Iso-C15:0 CoA Isopentadecanoyl-CoA → 1-isopentadecanoyl-sn-glycerol 3-phosphate (13-methyl-tetradecanoyl, iso-C15) + CoA  (cytosol)
   Genes: WP_001021319.1 or (SAG0056_RS0107125 and SAG0056_RS0108335)

88. isopentadecanoyl-1-acylglycerol-3-phosphate O-acyltransferase, EC 2.3.1.51
   1-isopentadecanoyl-sn-glycerol 3-phosphate (13-methyl-tetradecanoyl, iso-C15) + fa3coa,Iso-C15:0 CoA Isopentadecanoyl-CoA → CoA + H+ + 1,2-diisopentadecanoyl-sn-glycerol 3-phosphate (13-methyl-tetradecanoyl, iso-C15)  (cytosol)
   Genes: SAG0056_RS0109700

89. isopentadecanoyl-phosphatidate cytidylyltransferase, EC 2.7.7.41
   CTP + H+ + 1,2-diisopentadecanoyl-sn-glycerol 3-phosphate (13-methyl-tetradecanoyl, iso-C15) → CDP-1,2-diisopentadecanoylglycerol (13-methyl-tetradecanoyl, iso-C15) + Diphosphate  (cytosol)
   Genes: QOR44_RS09075 [WP_000664686.1] or SAG0056_RS0105575

90. isopentadecanoyl-CDPdiacylglycerolsn-glycerol-3-phosphate 3-phosphatidyltransferase, EC 2.7.8.5
   CDP-1,2-diisopentadecanoylglycerol (13-methyl-tetradecanoyl, iso-C15) + Glycerol 3-phosphate → CMP + H+ + Phosphatidylglycerophosphate (13-methyltetradecanoyl, iso-C15)  (cytosol)
   Genes: SAG0056_RS0107770 or WP_000976003.1

91. isopentadecanoyl-Phosphatidylglycerophosphate phosphohydrolase, EC 3.1.3.27
   H2O + Phosphatidylglycerophosphate (13-methyltetradecanoyl, iso-C15) → Phosphatidylglycerol (13-methyltetradecanoyl, iso-C15) + phosphate  (cytosol)
   Genes: SAG0056_RS0104870

92. isohexadecanoyl-glycerol-3-phosphate O-acyltransferase, EC 2.3.1.15
   Glycerol 3-phosphate + H+ + fa6coa,Iso-C16:0 CoA Isohexadecanoyl-CoA → 1-isohexadecanoyl-sn-glycerol 3-phosphate (14-methyl-pentadecanoyl, iso-C16) + CoA  (cytosol)
   Genes: WP_001021319.1 or (SAG0056_RS0108335 and SAG0056_RS0107125)

93. isohexadecanoyl-1-acylglycerol-3-phosphate O-acyltransferase, EC 2.3.1.51
   1-isohexadecanoyl-sn-glycerol 3-phosphate (14-methyl-pentadecanoyl, iso-C16) + fa6coa,Iso-C16:0 CoA Isohexadecanoyl-CoA → CoA + H+ + 1,2-diisohexadecanoyl-sn-glycerol 3-phosphate (14-methyl-pentadecanoyl, iso-C16)  (cytosol)
   Genes: SAG0056_RS0109700

94. isohexadecanoyl-phosphatidate cytidylyltransferase, EC 2.7.7.41
   CTP + H+ + 1,2-diisohexadecanoyl-sn-glycerol 3-phosphate (14-methyl-pentadecanoyl, iso-C16) → CDP-1,2-diisohexadecanoylglycerol (14-methyl-pentadecanoyl, iso-C16) + Diphosphate  (cytosol)
   Genes: QOR44_RS09075 [WP_000664686.1] or SAG0056_RS0105575

95. isohexadecanoyl-CDPdiacylglycerolsn-glycerol-3-phosphate 3-phosphatidyltransferase, EC 2.7.8.5
   CDP-1,2-diisohexadecanoylglycerol (14-methyl-pentadecanoyl, iso-C16) + Glycerol 3-phosphate → CMP + H+ + Phosphatidylglycerophosphate (14-methylpentadecanoyl, iso-C16)  (cytosol)
   Genes: SAG0056_RS0107770 or WP_000976003.1

96. isohexadecanoyl-Phosphatidylglycerophosphate phosphohydrolase, EC 3.1.3.27
   H2O + Phosphatidylglycerophosphate (14-methylpentadecanoyl, iso-C16) → Phosphatidylglycerol (14-methylpentadecanoyl, iso-C16) + phosphate  (cytosol)
   Genes: SAG0056_RS0104870

97. isoheptadecanoyl-glycerol-3-phosphate O-acyltransferase, EC 2.3.1.15
   Glycerol 3-phosphate + fa11coa, Iso-C17:0 CoA Isoheptadecanoyl-CoA → 1-isoheptadecanoyl-sn-glycerol 3-phosphate (15-methyl-hexadecanoyl, iso-C17) + CoA  (cytosol)
   Genes: WP_001021319.1 or (SAG0056_RS0107125 and SAG0056_RS0108335)

98. isoheptadecanoyl-1-acylglycerol-3-phosphate O-acyltransferase, EC 2.3.1.51
   1-isoheptadecanoyl-sn-glycerol 3-phosphate (15-methyl-hexadecanoyl, iso-C17) + fa11coa, Iso-C17:0 CoA Isoheptadecanoyl-CoA → CoA + 1,2-diisoheptadecanoyl-sn-glycerol 3-phosphate (15-methyl-hexadecanoyl, iso-C17)  (cytosol)
   Genes: SAG0056_RS0109700

99. isoheptadecanoyl-phosphatidate cytidylyltransferase, EC 2.7.7.41
   CTP + H+ + 1,2-diisoheptadecanoyl-sn-glycerol 3-phosphate (15-methyl-hexadecanoyl, iso-C17) → CDP-1,2-diisoheptadecanoylglycerol (15-methyl-hexadecanoyl, iso-C17) + Diphosphate  (cytosol)
   Genes: SAG0056_RS0105575 or QOR44_RS09075 [WP_000664686.1]

100. isoheptadecanoyl-CDPdiacylglycerolsn-glycerol-3-phosphate 3-phosphatidyltransferase, EC 2.7.8.5
   CDP-1,2-diisoheptadecanoylglycerol (15-methyl-hexadecanoyl, iso-C17) + Glycerol 3-phosphate → CMP + H+ + Phosphatidylglycerophosphate (15-methyl-hexadecanoyl, iso-C17)  (cytosol)
   Genes: WP_000976003.1 or SAG0056_RS0107770

101. isoheptadecanoyl-Phosphatidylglycerophosphate phosphohydrolase, EC 3.1.3.27
   H2O + Phosphatidylglycerophosphate (15-methyl-hexadecanoyl, iso-C17) → Phosphatidylglycerol (15-methyl-hexadecanoyl, iso-C17) + phosphate  (cytosol)
   Genes: SAG0056_RS0104870

102. isoheptadecanoyl-CDPdiacylglycerol-serine O-phosphatidyltransferase, EC 2.7.8.8
   CDP-1,2-diisoheptadecanoylglycerol (15-methyl-hexadecanoyl, iso-C17) + L-serine → CMP + H+ + Phosphatidylserine (15-methyl-hexadecanoyl, iso-C17)  (cytosol)

103. isoheptadecanoyl-phosphatidylserine decarboxylase, EC 4.1.1.65
   H+ + Phosphatidylserine (15-methyl-hexadecanoyl, iso-C17) → CO2 + Phosphatidylethanolamine (15-methyl-hexadecanoyl, iso-C17)  (cytosol)

104. isoheptadecanoyl-phosphatidic acid phosphatase, EC 3.1.3.4
   H2O + 1,2-diisoheptadecanoyl-sn-glycerol 3-phosphate (15-methyl-hexadecanoyl, iso-C17) → 1,2-Diisoheptadecanoyl-sn-glycerol + phosphate  (cytosol)

105. isoheptadecanoyl-Diacylglycerol kinase, EC 2.7.1.107
   1,2-Diisoheptadecanoyl-sn-glycerol + ATP → ADP + H+ + 1,2-diisoheptadecanoyl-sn-glycerol 3-phosphate (15-methyl-hexadecanoyl, iso-C17)  (cytosol)
   Genes: WP_000833762.1 or WP_000744288.1 or WP_000177410.1 or SAG0056_RS0103865

106. glycerol-3-phosphate cytidylyltransferase, EC 2.7.7.39
   CTP + Glycerol 3-phosphate + H+ → CDPglycerol + Diphosphate  (cytosol)

107. Glycerol-3-Phosphate Dehydrogenase (NAD), EC 1.1.1.94
   Glycerol 3-phosphate + NAD+ ⇌ Dihydroxyacetone phosphate + H+ + NADH  (cytosol)
   Genes: SAG0056_RS0106240 or SAG0056_RS0106240

108. Alkaline Phosphatase, EC 3.1.3.1
   Dihydroxyacetone phosphate + H2O → glycerone + phosphate  (cytosol)
   Genes: WP_000721268.1

109. glycerol-3-phosphate dehydrogenase (NADP), EC 1.1.1.94
   Glycerol 3-phosphate + NADP+ → Dihydroxyacetone phosphate + H+ + NADPH  (cytosol)
   Genes: SAG0056_RS0106240 or SAG0056_RS0106240

110. glycerol 3 phosphate oxidase, EC 1.1.3.21
   Glycerol 3-phosphate + O2 → Dihydroxyacetone phosphate + Hydrogen peroxide  (cytosol)
   Genes: SAG0056_RS0106485 or WP_000396081.1

111. apolipoprotein N acyl transferase, EC 2.3.1.-
   Acetyl-CoA + H2O + 2,3,4,5-Tetrahydrodipicolinate ⇌ N Acetyl L 2 amino 6 oxopimelate + CoA  (cytosol)
   Genes: 1105256.3.1404.peg

112. CTP:D-fructose-6-phosphate 1-phosphotransferase
   CTP + D-Fructose 6-phosphate ⇌ CDP + D-Fructose 1,6-bisphosphate + H+  (cytosol)
   Genes: SAG0056_RS0105395

113. diacylglycerol kinase (n-C12:0), EC 2.7.1.107
   1,2-Diacyl-sn-glycerol (didodecanoyl, n-C12:0) + ATP → ADP + H+ + 1,2-didodecanoyl-sn-glycerol 3-phosphate  (cytosol)
   Genes: WP_000744288.1 or WP_000833762.1 or WP_000177410.1 or SAG0056_RS0103865

114. diacylglycerol kinase (n-C14:0), EC 2.7.1.107
   1,2-Diacyl-sn-glycerol (ditetradecanoyl, n-C14:0) + ATP → ADP + H+ + 1,2-ditetradecanoyl-sn-glycerol 3-phosphate  (cytosol)
   Genes: WP_000744288.1 or WP_000833762.1 or WP_000177410.1 or SAG0056_RS0103865

115. diacylglycerol kinase (n-C14:1), EC 2.7.1.107
   1,2-Diacyl-sn-glycerol (ditetradec-7-enoyl, n-C14:1) + ATP → ADP + H+ + 1,2-ditetradec-7-enoyl-sn-glycerol 3-phosphate  (cytosol)
   Genes: WP_000833762.1 or WP_000744288.1 or WP_000177410.1 or SAG0056_RS0103865

116. diacylglycerol kinase (n-C16:0), EC 2.7.1.107
   1,2-Diacyl-sn-glycerol (dihexadecanoyl, n-C16:0) + ATP → ADP + H+ + 1,2-dihexadecanoyl-sn-glycerol 3-phosphate  (cytosol)
   Genes: SAG0056_RS0103865 or WP_000744288.1 or WP_000177410.1 or WP_000833762.1

117. diacylglycerol kinase (n-C16:1), EC 2.7.1.107
   1,2-Diacyl-sn-glycerol (dihexadec-9-enoyl, n-C16:1) + ATP → ADP + H+ + 1,2-dihexadec-9-enoyl-sn-glycerol 3-phosphate  (cytosol)
   Genes: WP_000177410.1 or WP_000744288.1 or WP_000833762.1 or SAG0056_RS0103865

118. diacylglycerol kinase (n-C18:1), EC 2.7.1.107
   1,2-Diacyl-sn-glycerol (dioctadec-11-enoyl, n-C18:1) + ATP → ADP + H+ + 1,2-dioctadec-11-enoyl-sn-glycerol 3-phosphate  (cytosol)
   Genes: SAG0056_RS0103865 or WP_000744288.1 or WP_000177410.1 or WP_000833762.1

119. Ethanolamine-Phosphate Cytidylyltransferase, EC 2.7.7.14
   (2-Aminoethyl)phosphonate + CTP + H+ → CMP-2-aminoethylphosphonate + Diphosphate  (cytosol)
   Genes: SAG0056_RS0104585

120. Glycerophosphodiester Phosphodiesterase (Glycerophosphocholine), EC 3.1.4.2, 3.1.4.46
   sn-Glycero-3-phosphocholine + H2O → Choline + Glycerol 3-phosphate + H+  (cytosol)
   Genes: SAG0056_RS0102135 or WP_000942620.1

121. Choline dehydrogenase (NADP)
   Choline + NADP+ ⇌ betaine aldehyde + H+ + NADPH  (cytosol)
   Genes: SAG0056_RS0106960 or SAG0056_RS0106965 or WP_001200716.1

122. Choline Kinase, EC 2.7.1.32
   ATP + Choline → ADP + choline phosphate(1-) + H+  (cytosol)
   Genes: WP_000659719.1 or SAG0056_RS0103005

123. Glycerophosphodiester phosphodiesterase (Glycerophosphoethanolamine), EC 3.1.4.46
   sn-Glycero-3-phosphoethanolamine + H2O → Ethanolamine + Glycerol 3-phosphate + H+  (cytosol)
   Genes: WP_000942620.1 or SAG0056_RS0102135

124. Glycerophosphodiester phosphodiesterase (Glycerophosphoglycerol), EC 3.1.4.46
   Glycerophosphoglycerol + H2O → Glycerol 3-phosphate + Glycerol + H+  (cytosol)
   Genes: WP_000942620.1 or SAG0056_RS0102135

125. anteisopentadecanoyl-Diacylglycerol kinase, EC 2.7.1.107
   1,2-Dianteisopentadecanoyl-sn-glycerol + ATP → ADP + H+ + 1,2-dianteisopentadecanoyl-sn-glycerol 3-phosphate (12-methyl-tetradecanoyl, anteiso-C15)  (cytosol)
   Genes: SAG0056_RS0103865 or WP_000744288.1 or WP_000833762.1 or WP_000177410.1

126. isohexadecanoyl-Diacylglycerol kinase, EC 2.7.1.107
   1,2-Diisohexadecanoyl-sn-glycerol + ATP → ADP + H+ + 1,2-diisohexadecanoyl-sn-glycerol 3-phosphate (14-methyl-pentadecanoyl, iso-C16)  (cytosol)
   Genes: WP_000744288.1 or WP_000177410.1 or WP_000833762.1 or SAG0056_RS0103865

127. isopentadecanoyl-Diacylglycerol kinase, EC 2.7.1.107
   1,2-Diisopentadecanoyl-sn-glycerol + ATP → ADP + H+ + 1,2-diisopentadecanoyl-sn-glycerol 3-phosphate (13-methyl-tetradecanoyl, iso-C15)  (cytosol)
   Genes: SAG0056_RS0103865 or WP_000177410.1 or WP_000744288.1 or WP_000833762.1

128. isotetradecanoyl-Diacylglycerol kinase, EC 2.7.1.107
   1,2-Diisotetradecanoyl-sn-glycerol + ATP → ADP + H+ + 1,2-diisotetradecanoyl-sn-glycerol 3-phosphate (12-methyl-tridecanoyl, iso-C14)  (cytosol)
   Genes: SAG0056_RS0103865 or WP_000177410.1 or WP_000744288.1 or WP_000833762.1

129. Lysolecithin 2,3-acylmutase
   2-Acyl-Sn-Glycero-3-Phosphocholine ⇌ lysophosphatidylcholine  (cytosol)
   Genes: SAG0056_RS0109175 or glmM [WP_000521427.1]

130. CTP:N-methylethanolamine-phosphate cytidylyltransferase
   N-methylethanolaminium phosphate(1-) + CTP + H+ ⇌ CDP-N-methylethanolamine + Diphosphate  (cytosol)
   Genes: SAG0056_RS0103470 or WP_011074745.1

131. Phosphoethanolamine Cytidyltransferase, EC 2.7.7.14
   CTP + O-phosphonatoethanaminium(1-) + H+ → CDP-ethanolamine(1-) + Diphosphate  (cytosol)
   Genes: SAG0056_RS0104585

132. Alkyl Acylglycerol Phosphoethanolamine Transferase
   1-alkyl 2-acylglycerol + CDP-ethanolamine(1-) + H+ → 1-alkyl 2-acylglycerol 3-phosphoethanolamine + CMP + H2O  (cytosol)
   Genes: mraY [WP_000480020.1] or SAG0056_RS0106555